MegaModel for ASV00033 from 4 GCFs (ModelSEED/ProjectNotebooks), a genome-scale metabolic model of Bifidobacterium adolescentis ATCC 15703: subsystems with one or two reactions
The model file names no subsystems; reactions are grouped by the subsystem or pathway that their identifiers have in BiGG, VMH, KEGG or MetaCyc, so a group may be only a fragment of its pathway.

- 4-nitrophenyl phosphate(2-) + H2O => 4-Hydroxynitrobenzene, p-Nitrophenol + H+ + phosphate in the cytosol. 4-Nitrophenyl phosphate phosphohydrolase (EC 3.1.3.1, 3.1.3.2, 3.1.3.41), encoded by 367928.17.peg.1660.
Subsystem: Aminobenzoate degradation

- 5-amino-1-(5-phospho-D-ribosyl)imidazole-4-carboxylate + H+ => 5-amino-1-(5-phospho-D-ribosyl)imidazole + CO2 in the cytosol. 5aizc decarboxylase (EC 4.1.1.21), encoded by 367928.17.peg.557 or 367928.17.peg.556.
Subsystem: Purine catabolism

- Acetoacetate + ATP + CoA => Acetoacetyl-CoA + AMP + Diphosphate in the cytosol. Acetoacetyl Coenzyme A:Acetate Coa-Transferase (EC 6.2.1.16), encoded by 367928.17.peg.1515 or 367928.17.peg.832 or 367928.17.peg.776 or 367928.17.peg.837.
Subsystem: Propanoate metabolism

- N-acetyl-D-glucosamine + ATP => N-acetyl-D-glucosamine 6-phosphate(2-) + ADP + H+ in the cytosol. N-Acetylglucosamine Kinase (EC 2.7.1.59), no gene assigned.
Subsystem: Murein Recycling

- H+ + Pyruvate + Thiamine diphosphate => CO2 + Hydroxy ethyl Thiamin diphosphate in the cytosol. pyruvatethiamin diphosphate acetaldehydetransferase (EC 2.2.1.6), encoded by 367928.17.peg.240 and 367928.6.peg.238.
Subsystem: Energy Production and Conversion

- (S)-2-Acetolactate + Thiamine diphosphate <=> Hydroxy ethyl Thiamin diphosphate + Pyruvate in the cytosol. 2-Acetolactate pyruvate-lyase (carboxylating) (EC 2.2.1.6), encoded by 367928.6.237_7.peg or 367928.6.238_6.peg.
- Glyceraldehyde 3-phosphate + L-glutamine + D-ribulose 5-phosphate(2-) => Pyridoxal 5-phosphate + L-glutamate + 3 H2O + H+ + phosphate in the cytosol. Pyridoxine biosynthesis glutamine amidotransferase (EC 2.4.2.-), encoded by 367928.17.peg.1512 or 367928.17.peg.1511.
Subsystem: Amino Acid Metabolism

- Adenosyl cobinamide + GTP => GDP + Adenosyl cobinamide phosphate + H+ in the cytosol. Adenosyl cobinamide kinase (GTP) (EC 2.7.1.156), no gene assigned.
Subsystem: Vitamin B12 metabolism

- N,N-diacetylchitobiose + H2O <=> 2 N-acetyl-D-glucosamine in the cytosol. Hexosaminidase (EC 3.2.1.52), encoded by 367928.17.peg.687.
- UDP-N-acetyl-alpha-D-glucosamine(2-) <=> UDP-N-acetyl-D-galactosamine(2-) in the cytosol. UDP-N-Acetylglucosamine 4-Epimerase (EC 5.1.3.7), encoded by 367928.17.peg.419 or 367928.17.peg.421 or 367928.17.peg.1613.
Subsystem: Aminosugars metabolism

- Allantoin + H2O => allantoate + H+ in the cytosol. allantoinase (EC 3.5.2.5), encoded by 367928.17.peg.1403.
- CO2 + H2O <=> H+ + Bicarbonate in the cytosol. Carboxylic Acid Dissociation (EC 4.2.1.1), encoded by 367928.17.peg.13.
Subsystem: Nitrogen metabolism

- Ammonium + chorismate => anthranilate + H2O + H+ + Pyruvate in the cytosol. anthranilate synthase 2 (EC 4.1.3.27), encoded by 367928.17.peg.34 and 367928.17.peg.847.
- N-(5-Phospho-D-ribosyl)anthranilate <=> 1-(2-Carboxyphenylamino)-1-deoxy-D-ribulose 5-phosphate in the cytosol. phosphoribosylanthranilate isomerase (EC 5.3.1.24), encoded by 367928.6.1204_7.peg.
Subsystem: Phenylalanine, tyrosine and tryptophan biosynthesis

- ADP [cytosol] + 4 H+ [extracellular space] + phosphate [cytosol] => ATP [cytosol] + H2O [cytosol] + 3 H+ [cytosol]. ATP synthase (four protons for one ATP) (EC 3.6.3.14), encoded by 367928.17.peg.1539 and 367928.17.peg.1537 and 367928.17.peg.1538 and 367928.17.peg.1534 and 367928.17.peg.1535 and 367928.17.peg.1536 and 367928.17.peg.1540 and 367928.17.peg.1533.
- Reduced ferredoxin + NADP+ <=> Oxidized ferredoxin + H+ + NADPH in the cytosol. ferredoxin oxidoreductase (EC 1.18.1.2), encoded by 367928.17.peg.59.
Subsystem: Respiration

- Holocarboxylase (biotin covalent bound to Lys residue of apoC) + ATP + Bicarbonate => ADP + Carboxybiotin-carboxyl-carrier protein + H+ + phosphate in the cytosol. biotin-carboxyl-carrier-protein:carbon-dioxide ligase (ADP-forming), encoded by 367928.17.peg.276 and 367928.17.peg.276 and 367928.17.peg.273.
Subsystem: Biotin metabolism

- Dihydroneopterin => 2-Amino-4-hydroxy-6-hydroxymethyl-7,8-dihydropteridine + glycolaldehyde in the cytosol. dihydroneopterin aldolase (EC 4.1.2.25), encoded by 367928.6.440_7.peg.
- 2-Amino-4-hydroxy-6-hydroxymethyl-7,8-dihydropteridine + 4-Aminobenzoate => Dihydropteroate + H2O in the cytosol. dihydropteroate synthase (EC 2.5.1.15), encoded by 367928.17.peg.438.
Subsystem: Folate biosynthesis

- 2,5-Diamino-6-hydroxy-4-(5-phosphoribosylamino)-pyrimidine + H2O + H+ => 5-Amino-6-(5-phosphoribosylamino)uracil + Ammonium in the cytosol. diaminohydroxyphosphoribosylaminopyrimidine deaminase (EC 3.5.4.26), encoded by 367928.17.peg.444 and 367928.17.peg.444.
Subsystem: Riboflavin metabolism

- Hexadecenoate (n-C16:1) + ATP + CoA <=> Hexadecenoyl-CoA (n-C16:1CoA) + AMP + Diphosphate in the cytosol. Fatty-Acid- Coenzyme A Ligase (Hexadecenoate), encoded by 367928.17.peg.1515 or 367928.17.peg.832 or 367928.17.peg.776 or 367928.17.peg.837.
Subsystem: Fatty acid activation

- Fe2+ + Protoporphyrin => Protoheme + 2 H+ in the cytosol. Ferrochelatase, Cytosol, no gene assigned.
Subsystem: Heme synthesis

- Farnesyl diphosphate + Isopentenyl diphosphate => 2-trans,6-trans,10-trans-geranylgeranyl diphosphate(3-) + Diphosphate in the cytosol. Farnesyltranstransferase (EC 2.5.1.29), encoded by 367928.17.peg.1097 or 367928.17.peg.1097.
Subsystem: Cholesterol metabolism

- CTP + Glycerol 3-phosphate + H+ => CDPglycerol + Diphosphate in the cytosol. glycerol-3-phosphate cytidylyltransferase (EC 2.7.7.39), no gene assigned.
- all-trans-Hexaprenyl diphosphate + Isopentenyl diphosphate => all-trans-Heptaprenyl diphosphate + Diphosphate in the cytosol. trans-hexaprenyltranstransferase (EC 2.5.1.30), encoded by 367928.17.peg.1097.
Subsystem: Teichoic acid biosynthesis

- S-Aminomethyldihydrolipoylprotein + 5,6,7,8-Tetrahydrofolate => Dihydrolipolprotein + 5,10-Methylenetetrahydrofolate + Ammonium in the cytosol. glycine cleavage complex (EC 2.1.2.10), encoded by 367928.17.peg.1448.
Subsystem: One carbon pool by folate

- Sucrose + phosphate <=> D-Fructose + D-Glucose 1-phosphate in the cytosol. Glucosyltransferase IV, reversible (EC 2.4.1.-), encoded by 367928.17.peg.81.
Subsystem: Lipopolysaccharide biosynthesis

- Undecaprenyl-diphospho-N-acetylmuramoyl-(N-acetylglucosamine)-L-ala-D-glu-meso-2,6-diaminopimeloyl-D-ala-D-ala + ATP + Ammonium => Undecaprenyl-diphospho-N-acetylmuramoyl-(N-acetylglucosamine)-L-alanyl-D-glutaminyl-meso-2,6-diaminopimeloyl-D-alanyl-D-alanine + ADP + H+ + phosphate in the cytosol. glutamine synthetase (uaagmda) (EC 6.3.1.2), encoded by 367928.17.peg.1018 or 367928.17.peg.1210.
Subsystem: Peptidoglycan biosynthesis

- Glycylphenylalanine + H2O <=> L-phenylalanine + Glycine in the cytosol. Hydrolysis of Glycylphenylalanine (EC 3.4.11.2), encoded by 367928.17.peg.1266 or 367928.17.peg.1398 or 367928.17.peg.1266 or 367928.17.peg.493.
Subsystem: Alternate Carbon and Nitrogen source, Dipeptide Metabolism

- S-Adenosyl-L-methionine + Glycine => S-Adenosyl-L-homocysteine + H+ + Sarcosine in the cytosol. Glycine N-Methyltransferase (EC 2.1.1.156, 2.1.1.162, 2.1.1.20), no gene assigned.
Subsystem: Glycine, serine and threonine metabolism

- Guanosine + H2O => Guanine + D-ribose in the cytosol. Guanosine ribohydrolase (EC 3.2.2.1), encoded by 367928.17.peg.1592 or 367928.17.peg.1244.
Subsystem: Purine metabolism

- L-Histidinol phosphate + 2-Oxoglutarate <=> 3-(Imidazol-4-yl)-2-oxopropyl phosphate + L-glutamate in the cytosol. Histidinol-phosphate aminotransferase (EC 2.6.1.9), encoded by 367928.6.1208_9.peg.
Subsystem: Amino acids and related molecules

- L-Arogenate + Oxaloacetate <=> L-aspartate + Prephenate in the cytosol. L-arogenate:2-oxoglutarate aminotransferase (EC 2.6.1.57), encoded by 367928.6.1208_20.peg or 367928.6.212_21_16.peg or 367928.6.212_21_16.peg or 367928.6.263_21.peg or 367928.6.287_21.peg or 367928.6.689_21.peg.
Subsystem: Phenylalanine metabolism

- L-Arogenate + NAD+ <=> CO2 + NADH + L-tyrosine in the cytosol. Arogenate dehydrogenase (NAD+) (EC 1.3.1.43), encoded by 367928.6.1145_22.peg.
- L-Arogenate + NADP+ <=> CO2 + NADPH + L-tyrosine in the cytosol. Arogenate dehydrogenase (NADP+) (EC 1.3.1.78), encoded by 367928.17.peg.1152.
Subsystem: Tyrosine metabolism

- dTTP + NAD+ => dTDP + H+ + NADP+ in the cytosol. NAD kinase (dTTP) (EC 2.7.1.23), encoded by 367928.17.peg.982.
Subsystem: Nucleotides and nucleic acids

- ATP + Deamino-NAD+ + L-glutamine + H2O => AMP + L-glutamate + H+ + NAD+ + Diphosphate in the cytosol. NAD Synthase (Glutamine-Hydrolysing) (EC 6.3.5.1), encoded by 367928.17.peg.1078.
- NAD+ + NADPH <=> NADH + NADP+ in the cytosol. NAD(P) transhydrogenase (B-specific) (EC 1.6.1.1), encoded by 367928.17.peg.777 or 367928.17.peg.778 or 367928.17.peg.779.
Subsystem: NAD Metabolism

- Nicotinate + H+ + 5-Phospho-alpha-D-ribose 1-diphosphate => Nicotinate D-ribonucleotide + Diphosphate in the cytosol. NAPRTase (EC 2.4.2.11), encoded by 367928.17.peg.249.
Subsystem: Nicotinate and nicotinamide metabolism

- 4-methyl-2-oxopentanoate + CoA + NAD+ <=> CO2 + Isovaleryl-CoA + NADH in the cytosol. 2-oxoisovalerate dehydrogenase (acylating; 4-methyl-2-oxopentaoate) (EC 1.2.1.25), no gene assigned.
- 3-methyl-2-oxopentanoate + CoA + NAD+ => 2-methylbutanoyl-CoA(4-) + CO2 + NADH in the cytosol. 2-oxoisovalerate dehydrogenase (acylating; 3-methyl-2-oxopentanoate) (EC 1.2.1.25), no gene assigned.
Subsystem: Valine, leucine and isoleucine degradation

- Orotate + 5-Phospho-alpha-D-ribose 1-diphosphate => Orotidine 5-phosphate + Diphosphate in the cytosol. Orotidine-5-phosphate pyrophosphate phosphoribosyltransferase (EC 2.4.2.10), encoded by 367928.6.831_13.peg.
Subsystem: Pyrimidine synthesis

- H2O + Diphosphate => H+ + 2 phosphate in the cytosol. Inorganic Diphosphatase (EC 3.6.1.1), encoded by 367928.17.peg.1547.
Subsystem: Anaplerotic Reactions

- D-4-Phosphopantothenate + ATP + L-cysteine => N-((R)-4-Phosphopantothenoyl)-L-cysteine + AMP + H+ + Diphosphate in the cytosol. Phosphopantothenate-Cysteine Ligase (EC 6.3.2.-, 6.3.2.5), encoded by 367928.17.peg.515.
Subsystem: CoA Biosynthesis

- ATP + Glycine + 5-Phospho-beta-D-ribosylamine => ADP + N1-(5-Phospho-D-ribosyl)glycinamide + H+ + phosphate in the cytosol. phosphoribosylglycinamide synthetase (EC 6.3.4.13), encoded by 367928.6.561.peg.
Subsystem: Purine synthesis

- ATP [cytosol] + H2O [cytosol] + Raffinose [extracellular space] => Raffinose [cytosol] + ADP [cytosol] + H+ [cytosol] + phosphate [cytosol]. raffinose transport via ABC system (import), no gene assigned.
Subsystem: ATP-driven transport

- Lipoate + ATP <=> lipoyl-AMP(1-) + Diphosphate in the cytosol. RE1944 (EC 2.3.1.65), encoded by 367928.17.peg.1442.
Subsystem: LIPOATE METABOLISM

- Phosphoenolpyruvate [cytosol] + D-glucitol [extracellular space] => D-Sorbitol 6-phosphate [cytosol] + Pyruvate [cytosol]. D sorbitol transport via PEPPyr PTS, encoded by 367928.17.peg.182.
Subsystem: PEP-dependent transporter

- Hydrogen peroxide + Reduced thioredoxin => 2 H2O + Oxidized thioredoxin in the cytosol. hydrogen peroxide reductase (thioredoxin) (EC 1.11.1.7), encoded by 367928.17.peg.1453.
Subsystem: Cofactor and Prosthetic Group Metabolism

- ATP + Thiamin => AMP + H+ + Thiamine diphosphate in the cytosol. Thiamin Pyrophosphokinase (Ec 2.7.6.2), encoded by 367928.17.peg.1164.
Subsystem: Thiamine metabolism

- H+ + NADPH + Oxidized thioredoxin <=> NADP+ + Reduced thioredoxin in the cytosol. Thioredoxin reductase (EC 1.8.1.9), encoded by 367928.17.peg.1756.
Subsystem: Sulfur metabolism

- UDP-N-acetyl-D-mannosamine + Undecaprenyl diphospho N-acetyl-glucosamine <=> N-Acetyl-beta-D-mannosaminyl-1,4-N-acetyl-D- glucosaminyldiphosphoundecaprenol + H+ + UDP in the cytosol. beta-1,4-N-acetylmannosaminyltransferase (EC 2.4.1.187), no gene assigned.
- Phosphoenolpyruvate + UDP-N-acetyl-alpha-D-glucosamine(2-) <=> UDP-N-acetyl-3-O-(1-carboxyvinyl)-D-glucosamine + phosphate in the cytosol. UDP-N-acetylglucosamine 1-carboxyvinyltransferase (EC 2.5.1.7), encoded by 367928.17.peg.201.
Subsystem: Aminosugar metabolism

- Urea + H2O + 2 H+ => CO2 + 2 Ammonium in the cytosol. urease (EC 3.5.1.5), no gene assigned.
Subsystem: UREA CYCLE

- ITP(3-) + Uridine => IDP(3-) + H+ + UMP in the cytosol. uridine kinase (ITP:Uridine) (EC 2.7.1.48), encoded by 367928.17.peg.661.
Subsystem: Pyrimidine metabolism

- Isocitrate + NADP+ <=> oxalatosuccinate(3-) + H+ + NADPH in the cytosol. Isocitrate:NADP+ Oxidoreductase (Decarboxylating) Ec:1.1.1.42, encoded by 367928.17.peg.834.
- oxalatosuccinate(3-) + H+ => 2-Oxoglutarate + CO2 in the cytosol. Oxalosuccinate:NADP+ Oxidoreductase (Decarboxylating) Ec:1.1.1.42, encoded by 367928.17.peg.834.
Subsystem: Citrate cycle (TCA cycle)

- Isochorismate + 2-Oxoglutarate + H+ <=> 2-Succinyl-6-hydroxy-2,4-cyclohexadiene-1-carboxylate + CO2 + Pyruvate in the cytosol. 2 succinyl 6 hydroxy 2 4 cyclohexadiene 1 carboxylate synthase (EC 4.2.99.20, 2.2.1.9), no gene assigned.
- S-Adenosyl-L-homocysteine + H+ + Menaquinone 7 => 2-Demethylmenaquinone 7 + S-Adenosyl-L-methionine in the cytosol. S-adenosylmethione:2-demthylmenaquinone methyltransferase (menaquinone 7), reversed (EC 2.1.1.163), no gene assigned.
Subsystem: Ubiquinone and other terpenoid-quinone biosynthesis

- 2-Demethylmenaquinone 7 + CO2 + NADH + Diphosphate => 1,4-Dihydroxy-2-naphthoate + all-trans-Heptaprenyl diphosphate + NAD+ in the cytosol. 1,4-dihydroxy-2-naphthoate polyprenyltransferase (EC 2.5.1.74), no gene assigned.
Subsystem: Coenzymes and prosthetic groups

- L-cysteinylglycine + L-glutamate => Reduced glutathione + H2O in the cytosol. Gamma-glutamyltransferase (EC 2.3.2.2), no gene assigned.
Subsystem: Glutathione metabolism

- 4-Aminobutanoate [cytosol] + L-glutamate [extracellular space] <=> 4-Aminobutanoate [extracellular space] + L-glutamate [cytosol]. 4-aminobutyrate/glutamate antiport, encoded by g.239977.CDS.739.
Subsystem: Putative Transporters

- H2O + Raffinose => D-Fructose + Melibiose in the cytosol. raffinose hydrolyzing enzyme (EC 3.2.1.26), encoded by g.239977.CDS.265 or g.239977.CDS.356 or g.239977.CDS.746.
Subsystem: Raffinose Metabolism